Glucan Metabolism in Ruminococcus flavefaciens MC2020
Subsystem of EMBL GEMs Ruminococcus flavefaciens MC2020, a genome-scale metabolic model of Ruminococcus flavefaciens MC2020. It holds 5 reactions and 4 genes.
The model file names no subsystems; reactions are grouped by the subsystem or pathway that their identifiers have in BiGG, VMH, KEGG or MetaCyc, so a group may be only a fragment of its pathway.

reaction | equation | compartment | EC | gene rule | PMID
GLS: Glucan hydrolysis by beta-1,4- and beta-1,3 glucosidase | 3 H2O + Beta-1,3/1,4-glucan (Barley, n=4, Glc beta1->3,4 Glc) -> 4 D-Glucose | cytosol | - | WP_031561789.1 or WP_037329007.1 or WP_051629987.1 | -
GLS2: Glucan hydrolysis by beta-1,4- and beta-1,3 glucosidase | 5 H2O + Beta-1,3/1,4-glucan (Barley, n=6, Glc beta1->3,4 Glc) -> 6 D-Glucose | cytosol | - | WP_031561789.1 or WP_037329007.1 or WP_051629987.1 | -
GLS2e: Glucan hydrolysis by beta-1,4- and beta-1,3 glucosidase | 249 H2O + Beta-1,3/1,4-glucan (Barley, n=1500, Glc beta1->3,4 Glc) -> 250 Beta-1,3/1,4-glucan (Barley, n=6, Glc beta1->3,4 Glc) | extracellular space | - | WP_037328953.1 | -
GLS3e: Glucan hydrolysis by beta-1,4- and beta-1,3 glucosidase | 309 H2O + Beta-1,3/1,4-glucan (Barley, n=1500, Glc beta1->3,4 Glc) -> 180 Beta-1,3/1,4-glucan (Barley, n=4, Glc beta1->3,4 Glc) + 130 Beta-1,3/1,4-glucan (Barley, n=6, Glc beta1->3,4 Glc) | extracellular space | - | WP_037328953.1 | -
GLSe: Glucan hydrolysis by beta-1,4- and beta-1,3 glucosidase | 374 H2O + Beta-1,3/1,4-glucan (Barley, n=1500, Glc beta1->3,4 Glc) -> 375 Beta-1,3/1,4-glucan (Barley, n=4, Glc beta1->3,4 Glc) | extracellular space | - | WP_037328953.1 | -